AGORA2 Yersinia pseudotuberculosis B 6863: Glycerophospholipid metabolism (part 2 of 2)
Organism: Yersinia pseudotuberculosis B 6863
205 reactions and 76 genes.

105. anteisoheptadecanoyl-CDPdiacylglycerol-serine O-phosphatidyltransferase, EC 2.7.8.8
   CDP-1,2-dianteisoheptadecanoylglycerol (14-methyl-hexadecanoyl, anteiso-C17) + L-serine → CMP + proton + Phosphatidylserine (14-methyl-hexadecanoyl, anteiso-C17)  (cytosol)
   Genes: QZ04_RS12945

106. anteisoheptadecanoyl-phosphatidylserine decarboxylase, EC 4.1.1.65
   proton + Phosphatidylserine (14-methyl-hexadecanoyl, anteiso-C17) → Carbon dioxide + Phosphatidylethanolamine (14-methyl-hexadecanoyl, anteiso-C17)  (cytosol)
   Genes: QZ04_RS14640

107. isotetradecanoyl-glycerol-3-phosphate O-acyltransferase, EC 2.3.1.15
   Glycerol 3-phosphate + proton + fa1coa,Iso-C14:0 CoA Isotetradecanoyl-CoA → 1-isotetradecanoyl-sn-glycerol 3-phosphate (12-methyl-tridecanoyl, iso-C14) + Coenzyme A  (cytosol)
   Genes: (plsY or QZ04_RS12720) or (QZ04_RS02145 and QZ04_RS05975)

108. isotetradecanoyl-1-acylglycerol-3-phosphate O-acyltransferase, EC 2.3.1.51
   1-isotetradecanoyl-sn-glycerol 3-phosphate (12-methyl-tridecanoyl, iso-C14) + fa1coa,Iso-C14:0 CoA Isotetradecanoyl-CoA → Coenzyme A + proton + 1,2-diisotetradecanoyl-sn-glycerol 3-phosphate (12-methyl-tridecanoyl, iso-C14)  (cytosol)
   Genes: WP_002212177.1 or QZ04_RS14325 or QZ04_RS09490 or WP_038824953.1

109. isotetradecanoyl-phosphatidate cytidylyltransferase, EC 2.7.7.41
   CTP + proton + 1,2-diisotetradecanoyl-sn-glycerol 3-phosphate (12-methyl-tridecanoyl, iso-C14) → CDP-1,2-diisotetradecanoylglycerol (12-methyl-tridecanoyl, iso-C14) + Diphosphate  (cytosol)
   Genes: QZ04_RS14330 or WP_002212137.1 or EL213_RS15005 or QZ04_RS11915

110. isotetradecanoyl-CDPdiacylglycerolsn-glycerol-3-phosphate 3-phosphatidyltransferase, EC 2.7.8.5
   CDP-1,2-diisotetradecanoylglycerol (12-methyl-tridecanoyl, iso-C14) + Glycerol 3-phosphate → CMP + proton + Phosphatidylglycerophosphate (12-methyltridecanoyl, iso-C14)  (cytosol)
   Genes: pgsA or QZ04_RS09185 or QZ04_RS14335

111. isotetradecanoyl-Phosphatidylglycerophosphate phosphohydrolase, EC 3.1.3.27
   Water + Phosphatidylglycerophosphate (12-methyltridecanoyl, iso-C14) → Phosphatidylglycerol (12-methyltridecanoyl, iso-C14) + hydrogenphosphate  (cytosol)
   Genes: (QZ04_RS00415 or pgpA) or (WP_038825022.1 or QZ04_RS17665)

112. isotetradecanoyl-CDPdiacylglycerol-serine O-phosphatidyltransferase, EC 2.7.8.8
   CDP-1,2-diisotetradecanoylglycerol (12-methyl-tridecanoyl, iso-C14) + L-serine → CMP + proton + Phosphatidylserine (12-methyl-tridecanoyl, iso-C14)  (cytosol)
   Genes: QZ04_RS12945

113. isotetradecanoyl-phosphatidylserine decarboxylase, EC 4.1.1.65
   proton + Phosphatidylserine (12-methyl-tridecanoyl, iso-C14) → Carbon dioxide + Phosphatidylethanolamine (12-methyl-tridecanoyl, iso-C14)  (cytosol)
   Genes: QZ04_RS14640

114. isopentadecanoyl-glycerol-3-phosphate O-acyltransferase, EC 2.3.1.15
   Glycerol 3-phosphate + proton + fa3coa,Iso-C15:0 CoA Isopentadecanoyl-CoA → 1-isopentadecanoyl-sn-glycerol 3-phosphate (13-methyl-tetradecanoyl, iso-C15) + Coenzyme A  (cytosol)
   Genes: (plsY or QZ04_RS12720) or (QZ04_RS02145 and QZ04_RS05975)

115. isopentadecanoyl-1-acylglycerol-3-phosphate O-acyltransferase, EC 2.3.1.51
   1-isopentadecanoyl-sn-glycerol 3-phosphate (13-methyl-tetradecanoyl, iso-C15) + fa3coa,Iso-C15:0 CoA Isopentadecanoyl-CoA → Coenzyme A + proton + 1,2-diisopentadecanoyl-sn-glycerol 3-phosphate (13-methyl-tetradecanoyl, iso-C15)  (cytosol)
   Genes: WP_038824953.1 or QZ04_RS09490 or QZ04_RS14325 or WP_002212177.1

116. isopentadecanoyl-phosphatidate cytidylyltransferase, EC 2.7.7.41
   CTP + proton + 1,2-diisopentadecanoyl-sn-glycerol 3-phosphate (13-methyl-tetradecanoyl, iso-C15) → CDP-1,2-diisopentadecanoylglycerol (13-methyl-tetradecanoyl, iso-C15) + Diphosphate  (cytosol)
   Genes: WP_002212137.1 or QZ04_RS14330 or EL213_RS15005 or QZ04_RS11915

117. isopentadecanoyl-CDPdiacylglycerolsn-glycerol-3-phosphate 3-phosphatidyltransferase, EC 2.7.8.5
   CDP-1,2-diisopentadecanoylglycerol (13-methyl-tetradecanoyl, iso-C15) + Glycerol 3-phosphate → CMP + proton + Phosphatidylglycerophosphate (13-methyltetradecanoyl, iso-C15)  (cytosol)
   Genes: pgsA or QZ04_RS09185 or QZ04_RS14335

118. isopentadecanoyl-Phosphatidylglycerophosphate phosphohydrolase, EC 3.1.3.27
   Water + Phosphatidylglycerophosphate (13-methyltetradecanoyl, iso-C15) → Phosphatidylglycerol (13-methyltetradecanoyl, iso-C15) + hydrogenphosphate  (cytosol)
   Genes: (QZ04_RS00415 or pgpA) or (QZ04_RS17665 or WP_038825022.1)

119. isopentadecanoyl-CDPdiacylglycerol-serine O-phosphatidyltransferase, EC 2.7.8.8
   CDP-1,2-diisopentadecanoylglycerol (13-methyl-tetradecanoyl, iso-C15) + L-serine → CMP + proton + Phosphatidylserine (13-methyl-tetradecanoyl, iso-C15)  (cytosol)
   Genes: QZ04_RS12945

120. isopentadecanoyl-phosphatidylserine decarboxylase, EC 4.1.1.65
   proton + Phosphatidylserine (13-methyl-tetradecanoyl, iso-C15) → Carbon dioxide + Phosphatidylethanolamine (13-methyl-tetradecanoyl, iso-C15)  (cytosol)
   Genes: QZ04_RS14640

121. isohexadecanoyl-glycerol-3-phosphate O-acyltransferase, EC 2.3.1.15
   Glycerol 3-phosphate + proton + fa6coa,Iso-C16:0 CoA Isohexadecanoyl-CoA → 1-isohexadecanoyl-sn-glycerol 3-phosphate (14-methyl-pentadecanoyl, iso-C16) + Coenzyme A  (cytosol)
   Genes: (QZ04_RS12720 or plsY) or (QZ04_RS05975 and QZ04_RS02145)

122. isohexadecanoyl-1-acylglycerol-3-phosphate O-acyltransferase, EC 2.3.1.51
   1-isohexadecanoyl-sn-glycerol 3-phosphate (14-methyl-pentadecanoyl, iso-C16) + fa6coa,Iso-C16:0 CoA Isohexadecanoyl-CoA → Coenzyme A + proton + 1,2-diisohexadecanoyl-sn-glycerol 3-phosphate (14-methyl-pentadecanoyl, iso-C16)  (cytosol)
   Genes: QZ04_RS14325 or WP_002212177.1 or QZ04_RS09490 or WP_038824953.1

123. isohexadecanoyl-phosphatidate cytidylyltransferase, EC 2.7.7.41
   CTP + proton + 1,2-diisohexadecanoyl-sn-glycerol 3-phosphate (14-methyl-pentadecanoyl, iso-C16) → CDP-1,2-diisohexadecanoylglycerol (14-methyl-pentadecanoyl, iso-C16) + Diphosphate  (cytosol)
   Genes: EL213_RS15005 or QZ04_RS11915 or QZ04_RS14330 or WP_002212137.1

124. isohexadecanoyl-CDPdiacylglycerolsn-glycerol-3-phosphate 3-phosphatidyltransferase, EC 2.7.8.5
   CDP-1,2-diisohexadecanoylglycerol (14-methyl-pentadecanoyl, iso-C16) + Glycerol 3-phosphate → CMP + proton + Phosphatidylglycerophosphate (14-methylpentadecanoyl, iso-C16)  (cytosol)
   Genes: QZ04_RS14335 or QZ04_RS09185 or pgsA

125. isohexadecanoyl-Phosphatidylglycerophosphate phosphohydrolase, EC 3.1.3.27
   Water + Phosphatidylglycerophosphate (14-methylpentadecanoyl, iso-C16) → Phosphatidylglycerol (14-methylpentadecanoyl, iso-C16) + hydrogenphosphate  (cytosol)
   Genes: (pgpA or QZ04_RS00415) or (QZ04_RS17665 or WP_038825022.1)

126. isohexadecanoyl-CDPdiacylglycerol-serine O-phosphatidyltransferase, EC 2.7.8.8
   CDP-1,2-diisohexadecanoylglycerol (14-methyl-pentadecanoyl, iso-C16) + L-serine → CMP + proton + Phosphatidylserine (14-methyl-pentadecanoyl, iso-C16)  (cytosol)
   Genes: QZ04_RS12945

127. isohexadecanoyl-phosphatidylserine decarboxylase, EC 4.1.1.65
   proton + Phosphatidylserine (14-methyl-pentadecanoyl, iso-C16) → Carbon dioxide + Phosphatidylethanolamine (14-methyl-pentadecanoyl, iso-C16)  (cytosol)
   Genes: QZ04_RS14640

128. isoheptadecanoyl-glycerol-3-phosphate O-acyltransferase, EC 2.3.1.15
   Glycerol 3-phosphate + fa11coa, Iso-C17:0 CoA Isoheptadecanoyl-CoA → 1-isoheptadecanoyl-sn-glycerol 3-phosphate (15-methyl-hexadecanoyl, iso-C17) + Coenzyme A  (cytosol)
   Genes: (QZ04_RS12720 or plsY) or (QZ04_RS05975 and QZ04_RS02145)

129. isoheptadecanoyl-1-acylglycerol-3-phosphate O-acyltransferase, EC 2.3.1.51
   1-isoheptadecanoyl-sn-glycerol 3-phosphate (15-methyl-hexadecanoyl, iso-C17) + fa11coa, Iso-C17:0 CoA Isoheptadecanoyl-CoA → Coenzyme A + 1,2-diisoheptadecanoyl-sn-glycerol 3-phosphate (15-methyl-hexadecanoyl, iso-C17)  (cytosol)
   Genes: WP_002212177.1 or QZ04_RS14325 or QZ04_RS09490 or WP_038824953.1

130. isoheptadecanoyl-phosphatidate cytidylyltransferase, EC 2.7.7.41
   CTP + proton + 1,2-diisoheptadecanoyl-sn-glycerol 3-phosphate (15-methyl-hexadecanoyl, iso-C17) → CDP-1,2-diisoheptadecanoylglycerol (15-methyl-hexadecanoyl, iso-C17) + Diphosphate  (cytosol)
   Genes: QZ04_RS14330 or WP_002212137.1 or EL213_RS15005 or QZ04_RS11915

131. isoheptadecanoyl-CDPdiacylglycerolsn-glycerol-3-phosphate 3-phosphatidyltransferase, EC 2.7.8.5
   CDP-1,2-diisoheptadecanoylglycerol (15-methyl-hexadecanoyl, iso-C17) + Glycerol 3-phosphate → CMP + proton + Phosphatidylglycerophosphate (15-methyl-hexadecanoyl, iso-C17)  (cytosol)
   Genes: QZ04_RS09185 or pgsA or QZ04_RS14335

132. isoheptadecanoyl-Phosphatidylglycerophosphate phosphohydrolase, EC 3.1.3.27
   Water + Phosphatidylglycerophosphate (15-methyl-hexadecanoyl, iso-C17) → Phosphatidylglycerol (15-methyl-hexadecanoyl, iso-C17) + hydrogenphosphate  (cytosol)
   Genes: (pgpA or QZ04_RS00415) or (WP_038825022.1 or QZ04_RS17665)

133. isoheptadecanoyl-CDPdiacylglycerol-serine O-phosphatidyltransferase, EC 2.7.8.8
   CDP-1,2-diisoheptadecanoylglycerol (15-methyl-hexadecanoyl, iso-C17) + L-serine → CMP + proton + Phosphatidylserine (15-methyl-hexadecanoyl, iso-C17)  (cytosol)
   Genes: QZ04_RS12945

134. isoheptadecanoyl-phosphatidylserine decarboxylase, EC 4.1.1.65
   proton + Phosphatidylserine (15-methyl-hexadecanoyl, iso-C17) → Carbon dioxide + Phosphatidylethanolamine (15-methyl-hexadecanoyl, iso-C17)  (cytosol)
   Genes: QZ04_RS14640

135. glycerol-3-phosphate dehydrogenase (NADP), EC 1.1.1.94
   Glycerol 3-phosphate + Nicotinamide adenine dinucleotide phosphate → Dihydroxyacetone phosphate + proton + Nicotinamide adenine dinucleotide phosphate - reduced  (cytosol)
   Genes: QZ04_RS02570 or QZ04_RS02570

136. glycerol-3-phosphate dehydrogenase (ubiquinone-8), EC 1.1.99.5
   Glycerol 3-phosphate + Ubiquinone-8 → Dihydroxyacetone phosphate + Ubiquinol-8  (cytosol)
   Genes: WP_038825193.1

137. glycerol-3-phosphate dehydrogenase (menaquinone-8), EC 1.1.99.5
   Glycerol 3-phosphate + Menaquinone 8 → Dihydroxyacetone phosphate + Menaquinol 8  (cytosol)
   Genes: QZ04_RS18195 or (QZ04_RS01560 and (WP_012304726.1 or QZ04_RS01555))

138. glycerol-3-phosphate dehydrogenase (demethylmenaquinone-8), EC 1.1.99.5
   2-Demethylmenaquinone 8 + Glycerol 3-phosphate → 2-Demethylmenaquinol 8 + Dihydroxyacetone phosphate  (cytosol)
   Genes: QZ04_RS18195 or (QZ04_RS01560 and (WP_012304726.1 or QZ04_RS01555))

139. glycerol 3 phosphate dehydrogenase FAD irreversible
   Flavin adenine dinucleotide oxidized + Glycerol 3-phosphate → Dihydroxyacetone phosphate + Flavin adenine dinucleotide reduced  (cytosol)
   Genes: (WP_012304726.1 or QZ04_RS01555) or QZ04_RS18195 or QZ04_RS01560 or WP_038825193.1

140. Glycerophosphodiester glycerophosphohydrolase
   Glycerophosphodiester + Water ⇌ Glycerol 3-phosphate + proton + alcohol  (cytosol)
   Genes: EL213_RS10275 or WP_038824486.1 or WP_038825236.1

141. Phosphatidylserine syntase (n-C14:0), EC 2.7.8.8
   CDP-1,2-ditetradecanoylglycerol + L-serine → CMP + proton + phosphatidylserine (ditetradecanoyl, n-C14:0)  (cytosol)
   Genes: QZ04_RS12945

142. Phosphatidylserine decarboxylase (n-C14:0), EC 4.1.1.65
   proton + phosphatidylserine (ditetradecanoyl, n-C14:0) → Carbon dioxide + phosphatidylethanolamine (ditetradecanoyl, n-C14:0)  (cytosol)
   Genes: QZ04_RS14640

143. N-Acyl-L-amino-acid amidohydrolase
   N-Acyl-L-amino acid + Water ⇌ R total + proton + L-2-Amino acid  (cytosol)
   Genes: dapE

144. 6-carboxyhexanoate-CoA ligase, EC 6.2.1.14
   ATP + Coenzyme A + Pimelate → AMP + Pimeloyl-CoA + Diphosphate  (cytosol)

145. diacylglycerol kinase (n-C12:0), EC 2.7.1.107
   1,2-Diacyl-sn-glycerol (didodecanoyl, n-C12:0) + ATP → ADP + proton + 1,2-didodecanoyl-sn-glycerol 3-phosphate  (cytosol)
   Genes: EL213_RS18895 or QZ04_RS12715

146. diacylglycerol kinase (n-C14:0), EC 2.7.1.107
   1,2-Diacyl-sn-glycerol (ditetradecanoyl, n-C14:0) + ATP → ADP + proton + 1,2-ditetradecanoyl-sn-glycerol 3-phosphate  (cytosol)
   Genes: EL213_RS18895 or QZ04_RS12715

147. diacylglycerol kinase (n-C14:1), EC 2.7.1.107
   1,2-Diacyl-sn-glycerol (ditetradec-7-enoyl, n-C14:1) + ATP → ADP + proton + 1,2-ditetradec-7-enoyl-sn-glycerol 3-phosphate  (cytosol)
   Genes: EL213_RS18895 or QZ04_RS12715

148. diacylglycerol kinase (n-C16:0), EC 2.7.1.107
   1,2-Diacyl-sn-glycerol (dihexadecanoyl, n-C16:0) + ATP → ADP + proton + 1,2-dihexadecanoyl-sn-glycerol 3-phosphate  (cytosol)
   Genes: EL213_RS18895 or QZ04_RS12715

149. diacylglycerol kinase (n-C16:1), EC 2.7.1.107
   1,2-Diacyl-sn-glycerol (dihexadec-9-enoyl, n-C16:1) + ATP → ADP + proton + 1,2-dihexadec-9-enoyl-sn-glycerol 3-phosphate  (cytosol)
   Genes: QZ04_RS12715 or EL213_RS18895

150. diacylglycerol kinase (n-C18:0), EC 2.7.1.107
   1,2-Diacyl-sn-glycerol (dioctadecanoyl, n-C18:0) + ATP → ADP + proton + 1,2-dioctadecanoyl-sn-glycerol 3-phosphate  (cytosol)
   Genes: EL213_RS18895 or QZ04_RS12715

151. diacylglycerol kinase (n-C18:1), EC 2.7.1.107
   1,2-Diacyl-sn-glycerol (dioctadec-11-enoyl, n-C18:1) + ATP → ADP + proton + 1,2-dioctadec-11-enoyl-sn-glycerol 3-phosphate  (cytosol)
   Genes: EL213_RS18895 or QZ04_RS12715

152. Ethanolamine-Phosphate Cytidylyltransferase, EC 2.7.7.14
   (2-Aminoethyl)phosphonate + CTP + proton → CMP-2-aminoethylphosphonate + Diphosphate  (cytosol)
   Genes: QZ04_RS06710

153. Glycerol 1,2-cyclic phosphate 2-glycerophosphohydrolase
   Glycerol 1,2-cyclic phosphate + Water ⇌ DL-Glyceryl 1-phosphate  (cytosol)
   Genes: WP_038825236.1 or EL213_RS10275 or WP_038824486.1

154. Glycerophosphodiester Phosphodiesterase (Glycerophosphocholine), EC 3.1.4.2, 3.1.4.46
   sn-Glycero-3-phosphocholine + Water → Choline + Glycerol 3-phosphate + proton  (cytosol)
   Genes: (glpQ or QZ04_RS08915 or QZ04_RS18850 or QZ04_RS18875 or QZ04_RS03095 or ugpQ) or QZ04_RS01570 or (EL213_RS10275 or WP_038824486.1 or WP_038825236.1)

155. Choline dehydrogenase (NADP)
   Choline + Nicotinamide adenine dinucleotide phosphate ⇌ betaine aldehyde + proton + Nicotinamide adenine dinucleotide phosphate - reduced  (cytosol)
   Genes: EL213_RS01195 or QZ04_RS18055 or EL213_RS07395

156. Phosphatidylcholine:Sterol O-Acyltransferase, EC 2.3.1.43
   cholesterol + Phosphatidylcholine → lysophosphatidylcholine + cholesterol ester  (cytosol)
   Genes: WP_038824500.1 or QZ04_RS00590

157. Lysolecithin 2,3-acylmutase
   2-Acyl-Sn-Glycero-3-Phosphocholine ⇌ lysophosphatidylcholine  (cytosol)
   Genes: glmM or QZ04_RS17325

158. anteisoheptadecanoyl-Diacylglycerol kinase, EC 2.7.1.107
   1,2-Dianteisoheptadecanoyl-sn-glycerol + ATP → ADP + proton + 1,2-dianteisoheptadecanoyl-sn-glycerol 3-phosphate (14-methyl-hexadecanoyl, anteiso-C17)  (cytosol)
   Genes: EL213_RS18895 or QZ04_RS12715

159. anteisopentadecanoyl-Diacylglycerol kinase, EC 2.7.1.107
   1,2-Dianteisopentadecanoyl-sn-glycerol + ATP → ADP + proton + 1,2-dianteisopentadecanoyl-sn-glycerol 3-phosphate (12-methyl-tetradecanoyl, anteiso-C15)  (cytosol)
   Genes: QZ04_RS12715 or EL213_RS18895

160. isoheptadecanoyl-Diacylglycerol kinase, EC 2.7.1.107
   1,2-Diisoheptadecanoyl-sn-glycerol + ATP → ADP + proton + 1,2-diisoheptadecanoyl-sn-glycerol 3-phosphate (15-methyl-hexadecanoyl, iso-C17)  (cytosol)
   Genes: QZ04_RS12715 or EL213_RS18895

161. isohexadecanoyl-Diacylglycerol kinase, EC 2.7.1.107
   1,2-Diisohexadecanoyl-sn-glycerol + ATP → ADP + proton + 1,2-diisohexadecanoyl-sn-glycerol 3-phosphate (14-methyl-pentadecanoyl, iso-C16)  (cytosol)
   Genes: EL213_RS18895 or QZ04_RS12715

162. isopentadecanoyl-Diacylglycerol kinase, EC 2.7.1.107
   1,2-Diisopentadecanoyl-sn-glycerol + ATP → ADP + proton + 1,2-diisopentadecanoyl-sn-glycerol 3-phosphate (13-methyl-tetradecanoyl, iso-C15)  (cytosol)
   Genes: EL213_RS18895 or QZ04_RS12715

163. isotetradecanoyl-Diacylglycerol kinase, EC 2.7.1.107
   1,2-Diisotetradecanoyl-sn-glycerol + ATP → ADP + proton + 1,2-diisotetradecanoyl-sn-glycerol 3-phosphate (12-methyl-tridecanoyl, iso-C14)  (cytosol)
   Genes: QZ04_RS12715 or EL213_RS18895

164. Lysophospholipase L1 (2-acylglycerophosphoethanolamine, n-C12:0), EC 3.1.1.5
   1-Acyl-sn-glycero-3-phosphoethanolamine (n-C12:0) + Water → laurate + sn-Glycero-3-phosphoethanolamine + proton  (cytosol)
   Genes: pldB or QZ04_RS01585

165. Glycerophosphodiester phosphodiesterase (Glycerophosphoethanolamine), EC 3.1.4.46
   sn-Glycero-3-phosphoethanolamine + Water → Ethanolamine + Glycerol 3-phosphate + proton  (cytosol)
   Genes: (QZ04_RS18850 or glpQ or QZ04_RS08915 or ugpQ or QZ04_RS03095 or QZ04_RS18875) or QZ04_RS01570 or (WP_038825236.1 or WP_038824486.1 or EL213_RS10275)

166. Lysophospholipase L1 (2-acylglycerophosphoethanolamine, n-C14:0), EC 3.1.1.5
   1-Acyl-sn-glycero-3-phosphoethanolamine (n-C14:0) + Water → sn-Glycero-3-phosphoethanolamine + proton + tetradecanoate (n-C14:0)  (cytosol)
   Genes: pldB or QZ04_RS01585

167. Lysophospholipase L1 (2-acylglycerophosphoethanolamine, n-C14:1), EC 3.1.1.5
   1-Acyl-sn-glycero-3-phosphoethanolamine (n-C14:1) + Water → sn-Glycero-3-phosphoethanolamine + proton + tetradecenoate (n-C14:1)  (cytosol)
   Genes: pldB or QZ04_RS01585

168. Lysophospholipase L1 (2-acylglycerophosphoethanolamine, n-C16:0), EC 3.1.1.5
   1-Acyl-sn-glycero-3-phosphoethanolamine (n-C16:0) + Water → sn-Glycero-3-phosphoethanolamine + proton + Hexadecanoate (n-C16:0)  (cytosol)
   Genes: QZ04_RS01585 or pldB

169. Lysophospholipase L1 (2-acylglycerophosphoethanolamine, n-C16:1), EC 3.1.1.5
   1-Acyl-sn-glycero-3-phosphoethanolamine (n-C16:1) + Water → sn-Glycero-3-phosphoethanolamine + proton + Hexadecenoate (n-C16:1)  (cytosol)
   Genes: QZ04_RS01585 or pldB

170. Lysophospholipase L1 (2-acylglycerophosphoethanolamine, n-C18:0), EC 3.1.1.5
   1-Acyl-sn-glycero-3-phosphoethanolamine (n-C18:0) + Water → sn-Glycero-3-phosphoethanolamine + proton + octadecanoate (n-C18:0)  (cytosol)
   Genes: QZ04_RS01585 or pldB

171. Lysophospholipase L1 (2-acylglycerophosphoethanolamine, n-C18:1), EC 3.1.1.5
   1-Acyl-sn-glycero-3-phosphoethanolamine (n-C18:1) + Water → sn-Glycero-3-phosphoethanolamine + proton + octadecenoate (n-C18:1)  (cytosol)
   Genes: pldB or QZ04_RS01585

172. Lysophospholipase L1 (2-acylglycerophosphoglycerol, n-C12:0), EC 3.1.1.5
   1-Acyl-sn-glycero-3-phosphoglycerol (n-C12:0) + Water → laurate + Glycerophosphoglycerol + proton  (cytosol)
   Genes: pldB or QZ04_RS01585

173. Glycerophosphodiester phosphodiesterase (Glycerophosphoglycerol), EC 3.1.4.46
   Glycerophosphoglycerol + Water → Glycerol 3-phosphate + Glycerol + proton  (cytosol)
   Genes: (QZ04_RS18875 or QZ04_RS03095 or ugpQ or glpQ or QZ04_RS08915 or QZ04_RS18850) or QZ04_RS01570

174. Lysophospholipase L1 (2-acylglycerophosphoglycerol, n-C14:0), EC 3.1.1.5
   1-Acyl-sn-glycero-3-phosphoglycerol (n-C14:0) + Water → Glycerophosphoglycerol + proton + tetradecanoate (n-C14:0)  (cytosol)
   Genes: QZ04_RS01585 or pldB

175. Lysophospholipase L1 (2-acylglycerophosphoglycerol, n-C14:1), EC 3.1.1.5
   1-Acyl-sn-glycero-3-phosphoglycerol (n-C14:1) + Water → Glycerophosphoglycerol + proton + tetradecenoate (n-C14:1)  (cytosol)
   Genes: pldB or QZ04_RS01585

176. Lysophospholipase L1 (2-acylglycerophosphoglycerol, n-C16:0), EC 3.1.1.5
   1-Acyl-sn-glycero-3-phosphoglycerol (n-C16:0) + Water → Glycerophosphoglycerol + proton + Hexadecanoate (n-C16:0)  (cytosol)
   Genes: QZ04_RS01585 or pldB

177. Lysophospholipase L1 (2-acylglycerophosphoglycerol, n-C16:1), EC 3.1.1.5
   1-Acyl-sn-glycero-3-phosphoglycerol (n-C16:1) + Water → Glycerophosphoglycerol + proton + Hexadecenoate (n-C16:1)  (cytosol)
   Genes: QZ04_RS01585 or pldB

178. Lysophospholipase L1 (2-acylglycerophosphoglycerol, n-C18:0), EC 3.1.1.5
   1-Acyl-sn-glycero-3-phosphoglycerol (n-C18:0) + Water → Glycerophosphoglycerol + proton + octadecanoate (n-C18:0)  (cytosol)
   Genes: pldB or QZ04_RS01585

179. Lysophospholipase L1 (2-acylglycerophosphoglycerol, n-C18:1), EC 3.1.1.5
   1-Acyl-sn-glycero-3-phosphoglycerol (n-C18:1) + Water → Glycerophosphoglycerol + proton + octadecenoate (n-C18:1)  (cytosol)
   Genes: pldB or QZ04_RS01585

180. Lysophospholipase L2 (2-acylglycerophosphotidate, n-C12:0), EC 3.1.1.5
   2-dodecanoyl-sn-glycerol 3-phosphate + Water → laurate + Glycerol 3-phosphate + 2 proton  (cytosol)
   Genes: QZ04_RS01585 or pldB

181. Lysophospholipase L2 (2-acylglycerophosphotidate, n-C14:0), EC 3.1.1.5
   2-tetradecanoyl-sn-glycerol 3-phosphate + Water → Glycerol 3-phosphate + 2 proton + tetradecanoate (n-C14:0)  (cytosol)
   Genes: QZ04_RS01585 or pldB

182. Lysophospholipase L2 (2-acylglycerophosphotidate, n-C14:1), EC 3.1.1.5
   2-tetradec-7-enoyl-sn-glycerol 3-phosphate + Water → Glycerol 3-phosphate + 2 proton + tetradecenoate (n-C14:1)  (cytosol)
   Genes: QZ04_RS01585 or pldB

183. Lysophospholipase L2 (2-acylglycerophosphotidate, n-C16:0), EC 3.1.1.5
   2-hexadecanoyl-sn-glycerol 3-phosphate + Water → Glycerol 3-phosphate + 2 proton + Hexadecanoate (n-C16:0)  (cytosol)
   Genes: QZ04_RS01585 or pldB

184. Lysophospholipase L2 (2-acylglycerophosphotidate, n-C16:1), EC 3.1.1.5
   2-hexadec-9-enoyl-sn-glycerol 3-phosphate + Water → Glycerol 3-phosphate + 2 proton + Hexadecenoate (n-C16:1)  (cytosol)
   Genes: QZ04_RS01585 or pldB

185. Lysophospholipase L2 (2-acylglycerophosphotidate, n-C18:0), EC 3.1.1.5
   2-octadecanoyl-sn-glycerol 3-phosphate + Water → Glycerol 3-phosphate + 2 proton + octadecanoate (n-C18:0)  (cytosol)
   Genes: QZ04_RS01585 or pldB

186. Lysophospholipase L2 (2-acylglycerophosphotidate, n-C18:1), EC 3.1.1.5
   2-octadec-11-enoyl-sn-glycerol 3-phosphate + Water → Glycerol 3-phosphate + 2 proton + octadecenoate (n-C18:1)  (cytosol)
   Genes: QZ04_RS01585 or pldB

187. Lysophospholipase L2 (2-acylglycerophosphoethanolamine, n-C12:0), EC 3.1.1.5
   2-Acyl-sn-glycero-3-phosphoethanolamine (n-C12:0) + Water → laurate + sn-Glycero-3-phosphoethanolamine + proton  (cytosol)
   Genes: QZ04_RS01585 or pldB

188. Lysophospholipase L2 (2-acylglycerophosphoethanolamine, n-C14:0), EC 3.1.1.5
   2-Acyl-sn-glycero-3-phosphoethanolamine (n-C14:0) + Water → sn-Glycero-3-phosphoethanolamine + proton + tetradecanoate (n-C14:0)  (cytosol)
   Genes: QZ04_RS01585 or pldB

189. Lysophospholipase L2 (2-acylglycerophosphoethanolamine, n-C14:1), EC 3.1.1.5
   2-Acyl-sn-glycero-3-phosphoethanolamine (n-C14:1) + Water → sn-Glycero-3-phosphoethanolamine + proton + tetradecenoate (n-C14:1)  (cytosol)
   Genes: pldB or QZ04_RS01585

190. Lysophospholipase L2 (2-acylglycerophosphoethanolamine, n-C16:0), EC 3.1.1.5
   2-Acyl-sn-glycero-3-phosphoethanolamine (n-C16:0) + Water → sn-Glycero-3-phosphoethanolamine + proton + Hexadecanoate (n-C16:0)  (cytosol)
   Genes: QZ04_RS01585 or pldB

191. Lysophospholipase L2 (2-acylglycerophosphoethanolamine, n-C16:1), EC 3.1.1.5
   2-Acyl-sn-glycero-3-phosphoethanolamine (n-C16:1) + Water → sn-Glycero-3-phosphoethanolamine + proton + Hexadecenoate (n-C16:1)  (cytosol)
   Genes: pldB or QZ04_RS01585

192. Lysophospholipase L2 (2-acylglycerophosphoethanolamine, n-C18:0), EC 3.1.1.5
   2-Acyl-sn-glycero-3-phosphoethanolamine (n-C18:0) + Water → sn-Glycero-3-phosphoethanolamine + proton + octadecanoate (n-C18:0)  (cytosol)
   Genes: QZ04_RS01585 or pldB

193. Lysophospholipase L2 (2-acylglycerophosphoethanolamine, n-C18:1), EC 3.1.1.5
   2-Acyl-sn-glycero-3-phosphoethanolamine (n-C18:1) + Water → sn-Glycero-3-phosphoethanolamine + proton + octadecenoate (n-C18:1)  (cytosol)
   Genes: pldB or QZ04_RS01585

194. Lysophospholipase L2 (2-acylglycerophosphoglycerol, n-C12:0), EC 3.1.1.5
   2-Acyl-sn-glycero-3-phosphoglycerol (n-C12:0) + Water → laurate + Glycerophosphoglycerol + proton  (cytosol)
   Genes: pldB or QZ04_RS01585

195. Lysophospholipase L2 (2-acylglycerophosphoglycerol, n-C14:0), EC 3.1.1.5
   2-Acyl-sn-glycero-3-phosphoglycerol (n-C14:0) + Water → Glycerophosphoglycerol + proton + tetradecanoate (n-C14:0)  (cytosol)
   Genes: QZ04_RS01585 or pldB

196. Lysophospholipase L2 (2-acylglycerophosphoglycerol, n-C14:1), EC 3.1.1.5
   2-Acyl-sn-glycero-3-phosphoglycerol (n-C14:1) + Water → Glycerophosphoglycerol + proton + tetradecenoate (n-C14:1)  (cytosol)
   Genes: QZ04_RS01585 or pldB

197. Lysophospholipase L2 (2-acylglycerophosphoglycerol, n-C16:0), EC 3.1.1.5
   2-Acyl-sn-glycero-3-phosphoglycerol (n-C16:0) + Water → Glycerophosphoglycerol + proton + Hexadecanoate (n-C16:0)  (cytosol)
   Genes: QZ04_RS01585 or pldB

198. Lysophospholipase L2 (2-acylglycerophosphoglycerol, n-C16:1), EC 3.1.1.5
   2-Acyl-sn-glycero-3-phosphoglycerol (n-C16:1) + Water → Glycerophosphoglycerol + proton + Hexadecenoate (n-C16:1)  (cytosol)
   Genes: QZ04_RS01585 or pldB

199. Lysophospholipase L2 (2-acylglycerophosphoglycerol, n-C18:0), EC 3.1.1.5
   2-Acyl-sn-glycero-3-phosphoglycerol (n-C18:0) + Water → Glycerophosphoglycerol + proton + octadecanoate (n-C18:0)  (cytosol)
   Genes: QZ04_RS01585 or pldB

200. Lysophospholipase L2 (2-acylglycerophosphoglycerol, n-C18:1), EC 3.1.1.5
   2-Acyl-sn-glycero-3-phosphoglycerol (n-C18:1) + Water → Glycerophosphoglycerol + proton + octadecenoate (n-C18:1)  (cytosol)
   Genes: QZ04_RS01585 or pldB

201. Serine-phosphoethanolamine ethanolaminephosphohydrolase
   Water + Serine phosphoethanolamine ⇌ O-phosphonatoethanaminium(1-) + proton + L-serine  (cytosol)
   Genes: EL213_RS05415 or QZ04_RS09855 or QZ04_RS09525

202. Phosphoethanolamine Cytidyltransferase, EC 2.7.7.14
   CTP + O-phosphonatoethanaminium(1-) + proton → CDP-ethanolamine(1-) + Diphosphate  (cytosol)
   Genes: QZ04_RS06710

203. Alkyl Acylglycerol Phosphoethanolamine Transferase
   1-alkyl 2-acylglycerol + CDP-ethanolamine(1-) + proton → 1-alkyl 2-acylglycerol 3-phosphoethanolamine + CMP + Water  (cytosol)
   Genes: QZ04_RS02210 or mraY

204. S-Adenosyl-L-Methionine:Ethanolamine-Phosphate N-Methyltransferase, EC 2.1.1.103
   S-Adenosyl-L-methionine + O-phosphonatoethanaminium(1-) ⇌ N-methylethanolaminium phosphate(1-) + S-Adenosyl-L-homocysteine + proton  (cytosol)
   Genes: hemX

205. CTP:N-methylethanolamine-phosphate cytidylyltransferase
   N-methylethanolaminium phosphate(1-) + CTP + proton ⇌ CDP-N-methylethanolamine + Diphosphate  (cytosol)
   Genes: QZ04_RS13000 or WP_038400374.1